A KEGG organism pathway
Organism: Anopheles darlingi (American malaria mosquito) (Eukaryotes > Animals > Insects > Diptera)
Derived from the reference map by orthology, which does not show that the pathway is active here.
Only part of this genome's gene assignments is listed here.

Reactions
  6-Hydroxyhexanoic acid => Adipate semialdehyde. 6-Hydroxyhexanoic acid + NADP+ <=> Adipate semialdehyde + NADPH + H+ (R05231, EC 1.1.1.2). Catalysed by alcohol dehydrogenase (NADP+): 125950716.
  1-Hydroxymethylnaphthalene => 1-Naphthaldehyde. 1-Hydroxymethylnaphthalene + NAD+ <=> 1-Naphthaldehyde + NADH + H+ (R06917, EC 1.1.1.1). Catalysed by S-(hydroxymethyl)glutathione dehydrogenase / alcohol dehydrogenase: Fdh (125954193).
  (2-Naphthyl)methanol => 2-Naphthaldehyde. (2-Naphthyl)methanol + NAD+ <=> 2-Naphthaldehyde + NADH + H+ (R06927, EC 1.1.1.1). Catalysed by S-(hydroxymethyl)glutathione dehydrogenase / alcohol dehydrogenase: Fdh.

This pathway is Degradation of aromatic compounds - Anopheles darlingi (American malaria mosquito).
KEGG pathway adar01220
Class: Pathway map
